Pathway: Protein export - Escherichia coli 55989 (EAEC)
KEGG pathway eck03060
Organism: Escherichia coli 55989 (EAEC) (Prokaryotes > Bacteria > Enterobacteria > Escherichia)
Projected from a reference pathway through KEGG orthologs, so not all of it need apply to this organism.
Class: Genetic Information Processing > Folding, sorting and degradation

The protein export is the active transport of proteins from the cytoplasm to the exterior of the cell, or to the periplasmic compartment in Gram-negative bacteria. The sec dependent pathway is the general protein export system that transports newly synthesized proteins into or across the cell membrane. The translocation channel is formed from a conserved trimeric membrane protein complex, called the Sec61/SecY complex. The twin-arginine translocation (Tat) pathway is another protein transport system that transports folded proteins in bacteria, archaea, and chloroplasts. Many Tat systems comprise three functionally different membrane proteins, TatA, TatB, and TatC, but TatA and TatE seem to have overlapping functions, with TatA having by far the more important role.

Genes:
  secY (EC55989_3716): preprotein translocase membrane subunit [K03076]
  secE (EC55989_4465): preprotein translocase membrane subunit [K03073]
  secG (EC55989_3593): preprotein translocase membrane subunit [K03075]
  secD (EC55989_0417): SecYEG protein translocase auxillary subunit [K03072]
  secF (EC55989_0418): SecYEG protein translocase auxillary subunit [K03074]
  yajC (EC55989_0416): SecYEG protein translocase auxillary subunit [K03210]
  yidC (EC55989_4176): cytoplasmic insertase into membrane protein, Sec system [K03217]
  secA (EC55989_0094): preprotein translocase subunit, ATPase [K03070; EC 7.4.2.8]
  secB (EC55989_4076): protein export chaperone [K03071]
  secM (EC55989_0093): regulator of secA translation [K13301]
  ffh (EC55989_2899): Signal Recognition Particle (SRP) component with 4.5S RNA (ffs) [K03106; EC 3.6.5.4]
  ffs (EC55989miscRNA12): 4.5S [K01983]
  ftsY (EC55989_3872): fused Signal Recognition Particle (SRP) receptor: membrane binding protein; conserved hypothetical protein [K03110]
  tatA (EC55989_4313): TatABCE protein translocation system subunit [K03116]
  tatB (EC55989_4314): TatABCE protein translocation system subunit [K03117]
  tatC (EC55989_4315): TatABCE protein translocation system subunit [K03118]
  tatE (EC55989_0619): TatABCE protein translocation system subunit [K03425]
  lepB (EC55989_2857): leader peptidase (signal peptidase I) [K03100; EC 3.4.21.89]
  lspA (EC55989_0026): prolipoprotein signal peptidase (signal peptidase II) [K03101; EC 3.4.23.36]
